Tryptophan metabolism in Limosilactobacillus gastricus DSM 16045
Subsystem of Lactobacillus gastricus DSM 16045 (Tjmoutinho/Lactobacillus), a genome-scale metabolic model of Limosilactobacillus gastricus DSM 16045. It holds 3 reactions and 2 genes.
The model file names no subsystems; reactions are grouped by the subsystem or pathway that their identifiers have in BiGG, VMH, KEGG or MetaCyc, so a group may be only a fragment of its pathway.

reaction | equation | compartment | EC | gene rule | PMID
rxn03366 | H2O + NADP + 5-(2'-Formylethyl)-4,6-dihydroxypicolinate ⇌ NADPH + 2 H+ + 5-(2'-Carboxyethyl)-4,6-dihydroxypicolinate | cytosol | 1.2.1.- | 1423749_._3_._peg_._672 | -
rxn03365 | H2O + NAD + 5-(2'-Formylethyl)-4,6-dihydroxypicolinate ⇌ NADH + 2 H+ + 5-(2'-Carboxyethyl)-4,6-dihydroxypicolinate | cytosol | 1.2.1.- | 1423749_._3_._peg_._672 | -
Indole-3-acetamide amidohydrolase | H2O + Indole-3-acetamide → NH3 + Indoleacetate | cytosol | 3.5.1.4 | 1423749_._3_._peg_._1222 | -

Genes: 1423749_._3_._peg_._672, 1423749_._3_._peg_._1222